Fatty acid activation in an organism or community that the file does not name
Subsystem of SRR9275386.asm1 (Gibbons-Lab/2021_microbiome_course_data), a genome-scale metabolic model of an organism or community that the file does not name. It holds 7 reactions and 7 genes.
The model file names no subsystems; reactions are grouped by the subsystem or pathway that their identifiers have in BiGG, VMH, KEGG or MetaCyc, so a group may be only a fragment of its pathway.

1. Fatty acid  CoA ligase  hexadecanoate, EC 6.2.1.3
   ATP + CoA + Hexadecanoate (n-C16:0) -> AMP + Palmitoyl-CoA (n-C16:0CoA) + Diphosphate  (cytosol)
   Genes: k141_104_13 or k141_162_57 or k141_206_19 or k141_209_4 or k141_250_56 or k141_39_24 or k141_71_20

2. Fatty acid  CoA ligase  hexadecenoate
   ATP + CoA + Hexadecenoate (n-C16:1) -> AMP + Hexadecenoyl-CoA (n-C16:1CoA) + Diphosphate  (cytosol)
   Genes: k141_104_13 or k141_162_57 or k141_206_19 or k141_250_56 or k141_39_24 or k141_71_20

3. Fatty acid  CoA ligase  octadecanoate, EC 6.2.1.3
   ATP + CoA + Octadecanoate (n-C18:0) -> AMP + Diphosphate + Stearoyl-CoA (n-C18:0CoA)  (cytosol)
   Genes: k141_162_57 or k141_206_19 or k141_209_4 or k141_250_56 or k141_39_24 or k141_71_20

4. Fatty acid  CoA ligase  octadecenoate
   ATP + CoA + Octadecenoate (n-C18:1) -> AMP + Octadecenoyl-CoA (n-C18:1CoA) + Diphosphate  (cytosol)
   Genes: k141_104_13 or k141_162_57 or k141_206_19 or k141_250_56 or k141_39_24 or k141_71_20

5. Fatty-acid--CoA ligase
   ATP + CoA + Vaccenic acid -> AMP + Diphosphate + Vaccenyl coenzyme A  (cytosol)
   Genes: k141_206_19 or k141_250_56 or k141_71_20

6. Linoleic acid:CoA ligase (AMP-forming), EC 6.2.1.3
   ATP + CoA + Linoleic acid (all cis C18:2) n-6 -> AMP + Linoleic coenzyme A + Diphosphate  (cytosol)
   Genes: k141_162_57 or k141_206_19 or k141_250_56 or k141_39_24 or k141_71_20

7. Fatty-acid--CoA ligase (octanoate), EC 6.2.1.3
   ATP + CoA + Octanoate (n-C8:0) -> AMP + Octanoyl-CoA (n-C8:0CoA) + Diphosphate  (cytosol)
   Genes: k141_162_57 or k141_206_19 or k141_250_56 or k141_39_24 or k141_71_20

Genes: k141_104_13, k141_162_57, k141_206_19, k141_209_4, k141_250_56, k141_39_24, k141_71_20